One subsystem of 1852391.0 (lanl/friendlyNets), a genome-scale metabolic model of Clostridiales bacterium Marseille-P2986: 4 reactions and 1 gene.
The model file names no subsystems; reactions are grouped by the subsystem or pathway that their identifiers have in BiGG, VMH, KEGG or MetaCyc, so a group may be only a fragment of its pathway.

- BIOT + ATP → PPi + Biotinyl-5-AMP in the cytosol. Biotin:CoA ligase (AMP-forming) (EC 6.2.1.11, 6.3.4.10, 6.3.4.11), encoded by MCX7951960.1.
- Biotinyl-5-AMP + Apo-[carboxylase] ⇌ AMP + H+ + Holo-[carboxylase] in the cytosol. Biotinyl-5'-AMP:apo-[carboxylase] ligase (AMP-forming) (EC 6.3.4.10, 6.3.4.11, 6.3.4.15), encoded by MCX7951960.1.
- 8-Amino-7-oxononanoate + S-Adenosyl-L-methionine → 7-8-Diaminononanoate + S-Adenosyl-4-methylthio-2-oxobutanoate in the cytosol. S-Adenosyl-L-methionine:8-amino-7-oxononanoate aminotransferase (EC 2.6.1.62), no gene assigned.
- ATP + CO2 + 7-8-Diaminononanoate → ADP + Phosphate + 3 H+ + Dethiobiotin in the cytosol. 7,8-Diaminononanoate:carbon-dioxide cyclo-ligase (EC 6.3.3.3), no gene assigned.

Subsystem: Biotin metabolism